Metabolic pathways - Kroppenstedtia pulmonis (part 2 of 4)
KEGG pathway kpul01100
Organism: Kroppenstedtia pulmonis (Prokaryotes > Bacteria > Bacilli > Kroppenstedtia)
The steps and any description are KEGG's general ones. This genome's genes are matched to them by orthology.
Only part of this genome's gene assignments is listed here.

[Phosphatidylcholine (PC) biosynthesis, PE => PC (module M00091, complete in this genome)]
2) Phosphatidyl-N-methylethanolamine <=> Phosphatidyl-N-dimethylethanolamine. S-Adenosyl-L-methionine + Phosphatidyl-N-methylethanolamine <=> S-Adenosyl-L-homocysteine + Phosphatidyl-N-dimethylethanolamine (R03424, EC 2.1.1.71). Catalysed by phosphatidylethanolamine/phosphatidyl-N-methylethanolamine N-methyltransferase: GXN76_07890.
3) Phosphatidyl-N-dimethylethanolamine <=> Phosphatidylcholine. S-Adenosyl-L-methionine + Phosphatidyl-N-dimethylethanolamine <=> S-Adenosyl-L-homocysteine + Phosphatidylcholine (R01320, EC 2.1.1.71). Catalysed by phosphatidylethanolamine/phosphatidyl-N-methylethanolamine N-methyltransferase: GXN76_07890.

[Phosphatidylethanolamine (PE) biosynthesis, PA => PS => PE (module M00093, complete in this genome)]
1) Phosphatidate <=> CDP-diacylglycerol. CTP + Phosphatidate <=> Diphosphate + CDP-diacylglycerol (R01799, EC 2.7.7.41). Catalysed by phosphatidate cytidylyltransferase: GXN76_08825.
2) CDP-diacylglycerol <=> Phosphatidylserine. CDP-diacylglycerol + L-Serine <=> CMP + Phosphatidylserine (R01800, EC 2.7.8.8). Catalysed by CDP-diacylglycerol---serine O-phosphatidyltransferase: pssA (GXN76_15005).
3) Phosphatidylserine <=> Phosphatidylethanolamine. Phosphatidylserine <=> Phosphatidylethanolamine + CO2 (R02055, EC 4.1.1.65). Catalysed by phosphatidylserine decarboxylase: psd (GXN76_11995).

[dTDP-L-Rha biosynthesis, Glc-1P => dTDP-L-Rha (module M00793, complete in this genome)]
1) D-Glucose 1-phosphate <=> dTDP-glucose. Reaction R02328.
2) dTDP-glucose <=> dTDP-4-oxo-6-deoxy-D-glucose. dTDP-glucose <=> dTDP-4-oxo-6-deoxy-D-glucose + H2O (R06513, EC 4.2.1.46). Catalysed by dTDP-glucose 4,6-dehydratase: rfbB (GXN76_08160).
3) dTDP-4-oxo-6-deoxy-D-glucose <=> dTDP-4-dehydro-beta-L-rhamnose (R06514, EC 5.1.3.13). Catalysed by dTDP-4-dehydrorhamnose 3,5-epimerase: GXN76_08150.
4) dTDP-4-dehydro-beta-L-rhamnose <=> dTDP-L-rhamnose. dTDP-L-rhamnose + NADP+ <=> dTDP-4-dehydro-beta-L-rhamnose + NADPH + H+ (R02777, EC 1.1.1.133). Catalysed by dTDP-4-dehydrorhamnose reductase: rfbD (GXN76_08155).

[Lipoic acid biosynthesis, animals and bacteria, octanoyl-ACP => dihydrolipoyl-H => dihydrolipoyl-E2 (module M00883, complete in this genome)]
1) Octanoyl-[acp] <=> [Glycine cleavage system H]-N6-octanoyl-L-lysine. Octanoyl-[acp] + Glycine cleavage system H <=> [Glycine cleavage system H]-N6-octanoyl-L-lysine + Acyl-carrier protein (R12428, EC 2.3.1.181). Catalysed by lipoyl(octanoyl) transferase: GXN76_06665.
2) [Glycine cleavage system H]-N6-octanoyl-L-lysine <=> Dihydrolipoylprotein. [Glycine cleavage system H]-N6-octanoyl-L-lysine + [Fe-S] cluster scaffold protein carrying a [4Fe-4S]2+ cluster + 2 S-Adenosyl-L-methionine + 2 Reduced [2Fe-2S] ferredoxin + 8 H+ <=> Dihydrolipoylprotein + [Fe-S] cluster scaffold protein + 2 Hydrogen sulfide + 4 Fe2+ + 2 L-Methionine + 2 5'-Deoxyadenosine + 2 Oxidized [2Fe-2S] ferredoxin (R12424, EC 2.8.1.8). Catalysed by lipoyl synthase: lipA (GXN76_03995).
3) Dihydrolipoylprotein <=> Enzyme N6-(dihydrolipoyl)lysine. Dihydrolipoylprotein + Lipoyl-carrier protein E2 <=> Glycine cleavage system H + Enzyme N6-(dihydrolipoyl)lysine (R12432, EC 2.3.1.204). Catalysed by lipoyl-[GcvH]:protein N-lipoyltransferase: GXN76_03080.

[Pyrimidine deoxyribonucleotide biosynthesis, UDP => dTTP (module M00938, complete in this genome)]
1) UDP <=> dUDP. Reaction R02018.
2) dUDP <=> dUTP. ATP + dUDP <=> ADP + dUTP (R02331, EC 2.7.4.6). Catalysed by nucleoside-diphosphate kinase: ndk.
3) dUTP <=> dUMP. dUTP + H2O <=> dUMP + Diphosphate (R02100, EC 3.6.1.23). Catalysed by dUTP diphosphatase: dut (GXN76_08725).
4) dUMP <=> dTMP. Reaction R02101 or R06613.
5) dTMP <=> dTDP. Reaction R02094.
6) dTDP <=> dTTP. ATP + dTDP <=> ADP + dTTP (R02093, EC 2.7.4.6). Catalysed by nucleoside-diphosphate kinase: ndk.

[Proline metabolism (module M00972, complete in this genome)]
1) L-Ornithine <=> L-Glutamate 5-semialdehyde. L-Ornithine + 2-Oxoglutarate <=> L-Glutamate 5-semialdehyde + L-Glutamate (R00667, EC 2.6.1.13). Catalysed by ornithine--oxo-acid transaminase: GXN76_11225.
2) L-Glutamate 5-semialdehyde <=> (S)-1-Pyrroline-5-carboxylate. L-Glutamate 5-semialdehyde <=> (S)-1-Pyrroline-5-carboxylate + H2O (R03314). Non-enzymatic.
3) (S)-1-Pyrroline-5-carboxylate <=> L-Proline. L-Proline + NAD+ <=> (S)-1-Pyrroline-5-carboxylate + NADH + H+ (R01248, EC 1.5.1.2). Catalysed by pyrroline-5-carboxylate reductase: proC (GXN76_02345). Alternatively: L-Proline + NADP+ <=> (S)-1-Pyrroline-5-carboxylate + NADPH + H+ (R01251, EC 1.5.1.2). Catalysed by pyrroline-5-carboxylate reductase: proC.
4) L-Proline <=> (S)-1-Pyrroline-5-carboxylate. Reaction R01253.

[Thiamine salvage pathway, HMP/HET => TMP (module M00899, complete in this genome)]
1) 5-(2-Hydroxyethyl)-4-methylthiazole <=> 4-Methyl-5-(2-phosphooxyethyl)thiazole. ATP + 5-(2-Hydroxyethyl)-4-methylthiazole <=> ADP + 4-Methyl-5-(2-phosphooxyethyl)thiazole (R04448, EC 2.7.1.50). Catalysed by hydroxyethylthiazole kinase: thiM (GXN76_13135).
2) New starting compound: 4-Amino-5-hydroxymethyl-2-methylpyrimidine <=> 4-Amino-2-methyl-5-(phosphooxymethyl)pyrimidine. ATP + 4-Amino-5-hydroxymethyl-2-methylpyrimidine <=> ADP + 4-Amino-2-methyl-5-(phosphooxymethyl)pyrimidine (R03471, EC 2.7.1.49). Catalysed by hydroxymethylpyrimidine/phosphomethylpyrimidine kinase: thiD (GXN76_05635).
3) 4-Amino-2-methyl-5-(phosphooxymethyl)pyrimidine <=> 4-Amino-5-hydroxymethyl-2-methylpyrimidine diphosphate. ATP + 4-Amino-2-methyl-5-(phosphooxymethyl)pyrimidine <=> ADP + 4-Amino-5-hydroxymethyl-2-methylpyrimidine diphosphate (R04509, EC 2.7.4.7). Catalysed by hydroxymethylpyrimidine/phosphomethylpyrimidine kinase: thiD.
4) 4-Amino-5-hydroxymethyl-2-methylpyrimidine diphosphate + 4-Methyl-5-(2-phosphooxyethyl)thiazole <=> Thiamin monophosphate. Reaction R03223.

[Cysteine biosynthesis, serine => cysteine (module M00021, complete in this genome)]
1) L-Serine <=> O-Acetyl-L-serine. L-Serine + Acetyl-CoA <=> O-Acetyl-L-serine + CoA (R00586, EC 2.3.1.30). Catalysed by serine O-acetyltransferase: cysE (GXN76_14970).
2) O-Acetyl-L-serine + Hydrogen sulfide <=> L-Cysteine. O-Acetyl-L-serine + Hydrogen sulfide <=> L-Cysteine + Acetate (R00897, EC 2.5.1.47). Catalysed by cysteine synthase: cysK (GXN76_00715), cysK (GXN76_10105).

[Adenine ribonucleotide biosynthesis, IMP => ADP,ATP (module M00049, complete in this genome)]
1) IMP <=> N6-(1,2-Dicarboxyethyl)-AMP. Reaction R01135.
2) N6-(1,2-Dicarboxyethyl)-AMP <=> AMP. N6-(1,2-Dicarboxyethyl)-AMP <=> Fumarate + AMP (R01083, EC 4.3.2.2). Catalysed by adenylosuccinate lyase: purB.
3) AMP => ADP. Reaction R00127 or R00333.
4) ADP <=> ATP. ATP + NDP <=> ADP + Nucleoside triphosphate (R00331, EC 2.7.4.6). Catalysed by nucleoside-diphosphate kinase: ndk.

[Reductive citrate cycle (Arnon-Buchanan cycle) (module M00173, partly present)]
1) Acetyl-CoA <=> Pyruvate. 2 Reduced ferredoxin + Acetyl-CoA + CO2 + 2 H+ <=> 2 Oxidized ferredoxin + Pyruvate + CoA (R01196, EC 1.2.7.11). Catalysed by 2-oxoglutarate/2-oxoacid ferredoxin oxidoreductase subunit alpha: GXN76_08530.
2) Pyruvate <=> Phosphoenolpyruvate. ATP + Pyruvate + Orthophosphate <=> AMP + Phosphoenolpyruvate + Diphosphate (R00206, EC 2.7.9.1). Catalysed by pyruvate, orthophosphate dikinase: GXN76_10925.
3) Phosphoenolpyruvate <=> Oxaloacetate. Orthophosphate + Oxaloacetate <=> H2O + Phosphoenolpyruvate + CO2 (R00345, EC 4.1.1.31). Catalysed by phosphoenolpyruvate carboxylase: ppc (GXN76_14490).
4) Oxaloacetate <=> (S)-Malate. Reaction R00342 (mdh), as in step 7 of module M00011.
5) (S)-Malate <=> Fumarate. Reaction R01082.
6) Fumarate <=> Succinate. Reaction R02164 (sdhA, sdhB), as in step 5 of module M00011.
7) Succinate <=> Succinyl-CoA. Reaction R00405 (sucD, sucC), as in step 4 of module M00011.
8) Succinyl-CoA <=> 2-Oxoglutarate. Reaction R01197 (GXN76_08530), as in the alternative to steps 1-2 of module M00011.
9) 2-Oxoglutarate <=> Isocitrate. Reaction R00267 (icd), as in step 3 of module M00010.
10) Isocitrate <=> cis-Aconitate. Reaction R01900 (acnA), as in step 2 of module M00010.
11) cis-Aconitate <=> Citrate. Reaction R01325 (acnA), as in step 2 of module M00010.
12) Citrate <=> (3S)-Citryl-CoA. Reaction R01322.
13) (3S)-Citryl-CoA <=> Oxaloacetate + Acetyl-CoA. Reaction R00354.

[Heme biosynthesis, plants and bacteria, glutamate => heme (module M00121, partly present)]
1) L-Glutamate <=> L-Glutamyl-tRNA(Glu). tRNA(Glu) + L-Glutamate + ATP <=> L-Glutamyl-tRNA(Glu) + Diphosphate + AMP (R05578, EC 6.1.1.24). Catalysed by nondiscriminating glutamyl-tRNA synthetase: GXN76_14975.
2) L-Glutamyl-tRNA(Glu) <=> (S)-4-Amino-5-oxopentanoate. Reaction R04109.
3) (S)-4-Amino-5-oxopentanoate <=> 5-Aminolevulinate. 5-Aminolevulinate <=> (S)-4-Amino-5-oxopentanoate (R02272, EC 5.4.3.8). Catalysed by glutamate-1-semialdehyde 2,1-aminomutase: GXN76_02445.
4) 5-Aminolevulinate <=> Porphobilinogen. 2 5-Aminolevulinate <=> Porphobilinogen + 2 H2O (R00036, EC 4.2.1.24). Catalysed by porphobilinogen synthase: hemB (GXN76_06055).
5) Porphobilinogen <=> Hydroxymethylbilane. 4 Porphobilinogen + H2O <=> Hydroxymethylbilane + 4 Ammonia (R00084, EC 2.5.1.61). Catalysed by hydroxymethylbilane synthase: hemC (GXN76_06045).
6) Hydroxymethylbilane <=> Uroporphyrinogen III. Reaction R03165.
7) Uroporphyrinogen III <=> Coproporphyrinogen III. Uroporphyrinogen III <=> Coproporphyrinogen III + 4 CO2 (R03197, EC 4.1.1.37). Catalysed by uroporphyrinogen decarboxylase: hemE (GXN76_07810).
8) Coproporphyrinogen III <=> Protoporphyrinogen IX. Reaction R03220 or R06895.
9) Protoporphyrinogen IX <=> Protoporphyrin. Protoporphyrinogen IX + 3 Oxygen <=> Protoporphyrin + 3 Hydrogen peroxide (R03222, EC 1.3.3.4). Catalysed by protoporphyrinogen/coproporphyrinogen III oxidase: hemY (GXN76_07800).
10) Protoporphyrin <=> Heme. Protoporphyrin + Fe2+ <=> Heme + 2 H+ (R00310, EC 4.98.1.1). Catalysed by protoporphyrin/coproporphyrin ferrochelatase: hemH (GXN76_07805).

[Pimeloyl-ACP biosynthesis, BioC-BioH pathway, malonyl-ACP => pimeloyl-ACP (module M00572, partly present)]
1) Malonyl-[acyl-carrier protein] <=> Malonyl-[acp] methyl ester. S-Adenosyl-L-methionine + Malonyl-[acyl-carrier protein] <=> S-Adenosyl-L-homocysteine + Malonyl-[acp] methyl ester (R09543, EC 2.1.1.197). Catalysed by malonyl-CoA O-methyltransferase: bioC (GXN76_01950).
2) Malonyl-[acp] methyl ester <=> 3-Ketoglutaryl-[acp] methyl ester. Malonyl-[acp] methyl ester + Malonyl-[acyl-carrier protein] <=> 3-Ketoglutaryl-[acp] methyl ester + CO2 + Acyl-carrier protein (R10115, EC 2.3.1.179). Catalysed by 3-oxoacyl-[acyl-carrier-protein] synthase II: GXN76_01460.
3) 3-Ketoglutaryl-[acp] methyl ester <=> 3-Hydroxyglutaryl-[acp] methyl ester. 3-Ketoglutaryl-[acp] methyl ester + NADPH + H+ <=> 3-Hydroxyglutaryl-[acp] methyl ester + NADP+ (R10116, EC 1.1.1.100). Catalysed by 3-oxoacyl-[acyl-carrier protein] reductase: GXN76_08360, fabG, GXN76_12420.
4) 3-Hydroxyglutaryl-[acp] methyl ester <=> Enoylglutaryl-[acp] methyl ester. 3-Hydroxyglutaryl-[acp] methyl ester <=> Enoylglutaryl-[acp] methyl ester + H2O (R10117, EC 4.2.1.59). Catalysed by 3-hydroxyacyl-[acyl-carrier-protein] dehydratase: fabZ.
5) Enoylglutaryl-[acp] methyl ester <=> Glutaryl-[acp] methyl ester. Reaction R10118.
6) Glutaryl-[acp] methyl ester <=> 3-Ketopimeloyl-[acp] methyl ester. Glutaryl-[acp] methyl ester + Malonyl-[acyl-carrier protein] <=> 3-Ketopimeloyl-[acp] methyl ester + CO2 + Acyl-carrier protein (R10119, EC 2.3.1.179). Catalysed by 3-oxoacyl-[acyl-carrier-protein] synthase II: GXN76_01460.
7) 3-Ketopimeloyl-[acp] methyl ester <=> 3-Hydroxypimeloyl-[acp] methyl ester. 3-Ketopimeloyl-[acp] methyl ester + NADPH + H+ <=> 3-Hydroxypimeloyl-[acp] methyl ester + NADP+ (R10120, EC 1.1.1.100). Catalysed by 3-oxoacyl-[acyl-carrier protein] reductase: GXN76_08360, fabG, GXN76_12420.
8) 3-Hydroxypimeloyl-[acp] methyl ester <=> Enoylpimeloyl-[acp] methyl ester. 3-Hydroxypimeloyl-[acp] methyl ester <=> Enoylpimeloyl-[acp] methyl ester + H2O (R10121, EC 4.2.1.59). Catalysed by 3-hydroxyacyl-[acyl-carrier-protein] dehydratase: fabZ.
9) Enoylpimeloyl-[acp] methyl ester <=> Pimeloyl-[acyl-carrier protein] methyl ester. Reaction R10122.
10) Pimeloyl-[acyl-carrier protein] methyl ester <=> Pimeloyl-[acyl-carrier protein]. Reaction R09725.

[Histidine biosynthesis, PRPP => histidine (module M00026, partly present)]
1) 5-Phospho-alpha-D-ribose 1-diphosphate <=> 1-(5-Phospho-D-ribosyl)-ATP. 1-(5-Phospho-D-ribosyl)-ATP + Diphosphate <=> ATP + 5-Phospho-alpha-D-ribose 1-diphosphate (R01071, EC 2.4.2.17). Catalysed by ATP phosphoribosyltransferase regulatory subunit: hisZ (GXN76_01145).
2) 1-(5-Phospho-D-ribosyl)-ATP <=> Phosphoribosyl-AMP. Reaction R04035.
3) Phosphoribosyl-AMP <=> 5-(5-Phospho-D-ribosylaminoformimino)-1-(5-phosphoribosyl)-imidazole-4-carboxamide. Reaction R04037.
4) 5-(5-Phospho-D-ribosylaminoformimino)-1-(5-phosphoribosyl)-imidazole-4-carboxamide <=> N-(5'-Phospho-D-1'-ribulosylformimino)-5-amino-1-(5''-phospho-D-ribosyl)-4-imidazolecarboxamide (R04640, EC 5.3.1.16). Catalysed by phosphoribosylformimino-5-aminoimidazole carboxamide ribotide isomerase: hisA (GXN76_01170).
5) N-(5'-Phospho-D-1'-ribulosylformimino)-5-amino-1-(5''-phospho-D-ribosyl)-4-imidazolecarboxamide <=> D-erythro-1-(Imidazol-4-yl)glycerol 3-phosphate. N-(5'-Phospho-D-1'-ribulosylformimino)-5-amino-1-(5''-phospho-D-ribosyl)-4-imidazolecarboxamide + L-Glutamine <=> D-erythro-1-(Imidazol-4-yl)glycerol 3-phosphate + 1-(5'-Phosphoribosyl)-5-amino-4-imidazolecarboxamide + L-Glutamate (R04558, EC 4.3.2.10). Catalysed by imidazole glycerol-phosphate synthase subunit HisF: hisF (GXN76_01175); imidazole glycerol-phosphate synthase subunit HisH: hisH (GXN76_01165).
6) D-erythro-1-(Imidazol-4-yl)glycerol 3-phosphate <=> 3-(Imidazol-4-yl)-2-oxopropyl phosphate. D-erythro-1-(Imidazol-4-yl)glycerol 3-phosphate <=> 3-(Imidazol-4-yl)-2-oxopropyl phosphate + H2O (R03457, EC 4.2.1.19). Catalysed by imidazoleglycerol-phosphate dehydratase: hisB (GXN76_01160).
7) 3-(Imidazol-4-yl)-2-oxopropyl phosphate <=> L-Histidinol phosphate. Reaction R03243.
8) L-Histidinol phosphate <=> L-Histidinol. Reaction R03013.
9) L-Histidinol <=> L-Histidinal. L-Histidinol + NAD+ <=> L-Histidinal + NADH + H+ (R03012, EC 1.1.1.23). Catalysed by histidinol dehydrogenase: hisD (GXN76_01155).
10) L-Histidinal <=> L-Histidine. L-Histidinal + H2O + NAD+ <=> L-Histidine + NADH + H+ (R01163, EC 1.1.1.23). Catalysed by histidinol dehydrogenase: hisD.

[Leucine degradation, leucine => acetoacetate + acetyl-CoA (module M00036, partly present)]
1) L-Leucine <=> 4-Methyl-2-oxopentanoate. L-Leucine + 2-Oxoglutarate <=> 4-Methyl-2-oxopentanoate + L-Glutamate (R01090, EC 2.6.1.42). Catalysed by branched-chain amino acid aminotransferase: ilvE.
2) 4-Methyl-2-oxopentanoate + Enzyme N6-(lipoyl)lysine => [Dihydrolipoyllysine-residue (2-methylpropanoyl)transferase] S-(3-methylbutanoyl)dihydrolipoyllysine. 4-Methyl-2-oxopentanoate + Thiamin diphosphate <=> 3-Methyl-1-hydroxybutyl-ThPP + CO2 (R07601, EC 1.2.4.4). Catalysed by 2-oxoisovalerate dehydrogenase E1 component subunit alpha: pdhA (GXN76_03230), GXN76_06975; 2-oxoisovalerate dehydrogenase E1 component subunit beta: GXN76_03235, GXN76_06980. Then: 3-Methyl-1-hydroxybutyl-ThPP + Enzyme N6-(lipoyl)lysine <=> [Dihydrolipoyllysine-residue (2-methylpropanoyl)transferase] S-(3-methylbutanoyl)dihydrolipoyllysine + Thiamin diphosphate (R07602, EC 1.2.4.4). Catalysed by 2-oxoisovalerate dehydrogenase E1 component subunit alpha: pdhA, GXN76_06975; 2-oxoisovalerate dehydrogenase E1 component subunit beta: GXN76_03235, GXN76_06980.
3) [Dihydrolipoyllysine-residue (2-methylpropanoyl)transferase] S-(3-methylbutanoyl)dihydrolipoyllysine <=> 3-Methylbutanoyl-CoA + Enzyme N6-(dihydrolipoyl)lysine. 3-Methylbutanoyl-CoA + Enzyme N6-(dihydrolipoyl)lysine <=> CoA + [Dihydrolipoyllysine-residue (2-methylpropanoyl)transferase] S-(3-methylbutanoyl)dihydrolipoyllysine (R04097, EC 2.3.1.168). Catalysed by 2-oxoisovalerate dehydrogenase E2 component (dihydrolipoyl transacylase): GXN76_03240, GXN76_06985.
4) Enzyme N6-(dihydrolipoyl)lysine <=> Enzyme N6-(lipoyl)lysine. Reaction R07618 (lpdA), as in step 3 of module M00011.
5) From the product of step 3: 3-Methylbutanoyl-CoA <=> 3-Methylcrotonyl-CoA. Reaction R04095.
6) 3-Methylcrotonyl-CoA <=> 3-Methylglutaconyl-CoA. Reaction R04138.
7) 3-Methylglutaconyl-CoA <=> (S)-3-Hydroxy-3-methylglutaryl-CoA. Reaction R02085.
8) (S)-3-Hydroxy-3-methylglutaryl-CoA <=> Acetoacetate. (S)-3-Hydroxy-3-methylglutaryl-CoA <=> Acetyl-CoA + Acetoacetate (R01360, EC 4.1.3.4). Catalysed by hydroxymethylglutaryl-CoA lyase: GXN76_10055.

[Methionine biosynthesis, aspartate => homoserine => methionine (module M00017, partly present)]
1) L-Aspartate <=> 4-Phospho-L-aspartate. Reaction R00480 (GXN76_05805, dapG), as in step 1 of module M00033.
2) 4-Phospho-L-aspartate <=> L-Aspartate 4-semialdehyde. Reaction R02291.
3) L-Aspartate 4-semialdehyde <=> L-Homoserine. L-Homoserine + NAD+ <=> L-Aspartate 4-semialdehyde + NADH + H+ (R01773, EC 1.1.1.3). Catalysed by homoserine dehydrogenase: GXN76_13065. Alternatively: L-Homoserine + NADP+ <=> L-Aspartate 4-semialdehyde + NADPH + H+ (R01775, EC 1.1.1.3). Catalysed by homoserine dehydrogenase: GXN76_13065.
4) L-Homoserine <=> O-Succinyl-L-homoserine. Reaction R01777.
5) O-Succinyl-L-homoserine <=> L-Cystathionine. O-Succinyl-L-homoserine + L-Cysteine <=> L-Cystathionine + Succinate (R03260, EC 2.5.1.48). Catalysed by cystathionine gamma-synthase: GXN76_11215, GXN76_11635.
6) From the product of step 3: L-Homoserine <=> O-Phospho-L-homoserine. Reaction R01771.
7) O-Phospho-L-homoserine <=> L-Cystathionine. Reaction R13363.
8) L-Cystathionine <=> L-Homocysteine. L-Cystathionine + H2O <=> L-Homocysteine + Ammonia + Pyruvate (R01286, EC 4.4.1.13). Catalysed by cysteine-S-conjugate beta-lyase: GXN76_11210.
9) L-Homocysteine <=> L-Methionine. 5-Methyltetrahydrofolate + L-Homocysteine <=> Tetrahydrofolate + L-Methionine (R00946, EC 2.1.1.13). Catalysed by 5-methyltetrahydrofolate--homocysteine methyltransferase: metH (GXN76_01850).

[Heme biosynthesis, bacteria, glutamyl-tRNA => coproporphyrin III => heme (module M00926, partly present)]
1) L-Glutamyl-tRNA(Glu) <=> (S)-4-Amino-5-oxopentanoate. Reaction R04109.
2) (S)-4-Amino-5-oxopentanoate <=> 5-Aminolevulinate. Reaction R02272 (GXN76_02445), as in step 3 of module M00121.
3) 5-Aminolevulinate <=> Porphobilinogen. Reaction R00036 (hemB), as in step 4 of module M00121.
4) Porphobilinogen <=> Hydroxymethylbilane. Reaction R00084 (hemC), as in step 5 of module M00121.
5) Hydroxymethylbilane <=> Uroporphyrinogen III. Reaction R03165.
6) Uroporphyrinogen III <=> Coproporphyrinogen III. Reaction R03197 (hemE), as in step 7 of module M00121.
7) Coproporphyrinogen III <=> Coproporphyrin III. Coproporphyrinogen III + 3 Oxygen <=> Coproporphyrin III + 3 Hydrogen peroxide (R04178, EC 1.3.3.15). Catalysed by protoporphyrinogen/coproporphyrinogen III oxidase: hemY.
8) Coproporphyrin III <=> Fe-coproporphyrin III. Fe-coproporphyrin III + 2 H+ <=> Coproporphyrin III + Fe2+ (R11329, EC 4.99.1.9). Catalysed by protoporphyrin/coproporphyrin ferrochelatase: hemH.
9) Fe-coproporphyrin III <=> Heme. Reaction R11522.

[NAD biosynthesis, tryptophan => quinolinate => NAD (module M00912, partly present)]
1) L-Tryptophan <=> L-Formylkynurenine. L-Tryptophan + Oxygen <=> L-Formylkynurenine (R00678, EC 1.13.11.11). Catalysed by tryptophan 2,3-dioxygenase: kynA (GXN76_08925).
2) L-Formylkynurenine <=> L-Kynurenine. L-Formylkynurenine + H2O <=> Formate + L-Kynurenine (R01959, EC 3.5.1.9). Catalysed by arylformamidase: kynB (GXN76_08915).
3) L-Kynurenine <=> 3-Hydroxy-L-kynurenine. Reaction R01960.
4) 3-Hydroxy-L-kynurenine <=> 3-Hydroxyanthranilate. 3-Hydroxy-L-kynurenine + H2O <=> 3-Hydroxyanthranilate + L-Alanine (R02668, EC 3.7.1.3). Catalysed by kynureninase: kynU (GXN76_08920).
5) 3-Hydroxyanthranilate <=> 2-Amino-3-carboxymuconate semialdehyde. Reaction R02665.
6) 2-Amino-3-carboxymuconate semialdehyde <=> Quinolinate. Quinolinate + H2O <=> 2-Amino-3-carboxymuconate semialdehyde (R04293). Non-enzymatic.
7) Quinolinate <=> Nicotinate D-ribonucleotide. Nicotinate D-ribonucleotide + Diphosphate + CO2 <=> Quinolinate + 5-Phospho-alpha-D-ribose 1-diphosphate (R03348, EC 2.4.2.19). Catalysed by nicotinate-nucleotide pyrophosphorylase (carboxylating): nadC (GXN76_13235).
8) Nicotinate D-ribonucleotide <=> Deamino-NAD+. ATP + Nicotinate D-ribonucleotide <=> Diphosphate + Deamino-NAD+ (R03005, EC 2.7.7.18). Catalysed by nicotinate-nucleotide adenylyltransferase: GXN76_11290.
9) Deamino-NAD+ <=> NAD+. ATP + Deamino-NAD+ + Ammonia <=> AMP + Diphosphate + NAD+ (R00189, EC 6.3.1.5). Catalysed by NAD+ synthase: nadE (GXN76_13930).

[Lysine biosynthesis, acetyl-DAP pathway, aspartate => lysine (module M00525, partly present)]
1) L-Aspartate <=> 4-Phospho-L-aspartate. Reaction R00480 (GXN76_05805, dapG), as in step 1 of module M00033.
2) 4-Phospho-L-aspartate <=> L-Aspartate 4-semialdehyde. Reaction R02291.
3) L-Aspartate 4-semialdehyde <=> (2S,4S)-4-Hydroxy-2,3,4,5-tetrahydrodipicolinate. L-Aspartate 4-semialdehyde + Pyruvate <=> (2S,4S)-4-Hydroxy-2,3,4,5-tetrahydrodipicolinate + H2O (R10147, EC 4.3.3.7). Catalysed by 4-hydroxy-tetrahydrodipicolinate synthase: dapA (GXN76_08690).
4) (2S,4S)-4-Hydroxy-2,3,4,5-tetrahydrodipicolinate <=> 2,3,4,5-Tetrahydrodipicolinate. Reaction R04198 or R04199.
5) 2,3,4,5-Tetrahydrodipicolinate <=> N-Acetyl-L-2-amino-6-oxopimelate. 2,3,4,5-Tetrahydrodipicolinate + Acetyl-CoA + H2O <=> N-Acetyl-L-2-amino-6-oxopimelate + CoA (R04364, EC 2.3.1.89). Catalysed by tetrahydrodipicolinate N-acetyltransferase: dapD (GXN76_03410).
6) N-Acetyl-L-2-amino-6-oxopimelate <=> N6-Acetyl-LL-2,6-diaminoheptanedioate. Reaction R04467.
7) N6-Acetyl-LL-2,6-diaminoheptanedioate <=> LL-2,6-Diaminoheptanedioate. Reaction R02733.
8) LL-2,6-Diaminoheptanedioate <=> meso-2,6-Diaminoheptanedioate (R02735, EC 5.1.1.7). Catalysed by diaminopimelate epimerase: GXN76_09565.
9) meso-2,6-Diaminoheptanedioate <=> L-Lysine. meso-2,6-Diaminoheptanedioate <=> L-Lysine + CO2 (R00451, EC 4.1.1.20). Catalysed by diaminopimelate decarboxylase: lysA (GXN76_07145).

[UDP-MurNAc biosynthesis, Fru-6P => UDP-MurNAc (module M00995, partly present)]
1) D-Fructose 6-phosphate <=> D-Glucosamine 6-phosphate. Reaction R00768.
2) D-Glucosamine 6-phosphate <=> alpha-D-Glucosamine 1-phosphate. Reaction R02060.
3) alpha-D-Glucosamine 1-phosphate <=> N-Acetyl-alpha-D-glucosamine 1-phosphate. Acetyl-CoA + alpha-D-Glucosamine 1-phosphate <=> CoA + N-Acetyl-alpha-D-glucosamine 1-phosphate (R05332, EC 2.3.1.157). Catalysed by bifunctional UDP-N-acetylglucosamine pyrophosphorylase / glucosamine-1-phosphate N-acetyltransferase: glmU (GXN76_00475).
4) N-Acetyl-alpha-D-glucosamine 1-phosphate <=> UDP-N-acetyl-alpha-D-glucosamine. UTP + N-Acetyl-alpha-D-glucosamine 1-phosphate <=> Diphosphate + UDP-N-acetyl-alpha-D-glucosamine (R00416, EC 2.7.7.23). Catalysed by bifunctional UDP-N-acetylglucosamine pyrophosphorylase / glucosamine-1-phosphate N-acetyltransferase: glmU.
5) UDP-N-acetyl-alpha-D-glucosamine <=> UDP-N-acetyl-3-(1-carboxyvinyl)-D-glucosamine. Phosphoenolpyruvate + UDP-N-acetyl-alpha-D-glucosamine <=> UDP-N-acetyl-3-(1-carboxyvinyl)-D-glucosamine + Orthophosphate (R00660, EC 2.5.1.7). Catalysed by UDP-N-acetylglucosamine 1-carboxyvinyltransferase: murA (GXN76_15405), GXN76_15650.
6) UDP-N-acetyl-3-(1-carboxyvinyl)-D-glucosamine <=> UDP-N-acetylmuramate. UDP-N-acetylmuramate + NAD+ <=> UDP-N-acetyl-3-(1-carboxyvinyl)-D-glucosamine + NADH + H+ (R03191, EC 1.3.1.98). Catalysed by UDP-N-acetylmuramate dehydrogenase: murB (GXN76_09965). Alternatively: UDP-N-acetylmuramate + NADP+ <=> UDP-N-acetyl-3-(1-carboxyvinyl)-D-glucosamine + NADPH + H+ (R03192, EC 1.3.1.98). Catalysed by UDP-N-acetylmuramate dehydrogenase: murB.

[Pyrimidine ribonucleotide biosynthesis, UMP => UDP/UTP,CDP/CTP (module M00052, partly present)]
1) UMP <=> UDP. Reaction R00158.
2) UDP <=> UTP. ATP + UDP <=> ADP + UTP (R00156, EC 2.7.4.6). Catalysed by nucleoside-diphosphate kinase: ndk.
3) UTP <=> CTP. ATP + UTP + Ammonia <=> ADP + Orthophosphate + CTP (R00571, EC 6.3.4.2). Catalysed by CTP synthase: GXN76_15680. Alternatively: ATP + UTP + L-Glutamine + H2O <=> ADP + Orthophosphate + CTP + L-Glutamate (R00573, EC 6.3.4.2). Catalysed by CTP synthase: GXN76_15680.
4) CTP <=> CDP. ATP + CDP <=> ADP + CTP (R00570, EC 2.7.4.6). Catalysed by nucleoside-diphosphate kinase: ndk.

[Deoxyribonucleotide biosynthesis, ADP/GDP/CDP/UDP => dATP/dGTP/dCTP/dUTP (module M00053, partly present)]
1) ADP <=> dADP. Reaction R02017.
2) dADP <=> dATP. ATP + dADP <=> ADP + dATP (R01137, EC 2.7.4.6). Catalysed by nucleoside-diphosphate kinase: ndk.
3) New starting compound: GDP <=> dGDP. Reaction R02019.
4) dGDP <=> dGTP. ATP + dGDP <=> ADP + dGTP (R01857, EC 2.7.4.6). Catalysed by nucleoside-diphosphate kinase: ndk.
5) New starting compound: CDP <=> dCDP. Reaction R02024.
6) dCDP <=> dCTP. ATP + dCDP <=> ADP + dCTP (R02326, EC 2.7.4.6). Catalysed by nucleoside-diphosphate kinase: ndk.
7) New starting compound: UDP <=> dUDP. Reaction R02018.
8) dUDP <=> dUTP. Reaction R02331 (ndk), as in step 2 of module M00938.

[Purine degradation, xanthine => urea (module M00546, partly present)]
1) Xanthine <=> Urate. Reaction R02103 or R02107.
2) Urate <=> 5-Hydroxyisourate. Urate + Oxygen + H2O <=> 5-Hydroxyisourate + Hydrogen peroxide (R02106, EC 1.7.3.3). Catalysed by urate oxidase / 2-oxo-4-hydroxy-4-carboxy-5-ureidoimidazoline decarboxylase: pucL (GXN76_09800).
3) 5-Hydroxyisourate <=> 5-Hydroxy-2-oxo-4-ureido-2,5-dihydro-1H-imidazole-5-carboxylate. 5-Hydroxyisourate + H2O <=> 5-Hydroxy-2-oxo-4-ureido-2,5-dihydro-1H-imidazole-5-carboxylate (R06601, EC 3.5.2.17). Catalysed by 5-hydroxyisourate hydrolase: uraH (GXN76_09805).
4) 5-Hydroxy-2-oxo-4-ureido-2,5-dihydro-1H-imidazole-5-carboxylate <=> (S)-Allantoin. 5-Hydroxy-2-oxo-4-ureido-2,5-dihydro-1H-imidazole-5-carboxylate <=> (S)-Allantoin + CO2 (R06604, EC 4.1.1.97). Catalysed by urate oxidase / 2-oxo-4-hydroxy-4-carboxy-5-ureidoimidazoline decarboxylase: pucL.
5) (S)-Allantoin <=> Allantoate. (S)-Allantoin + H2O <=> Allantoate (R02425, EC 3.5.2.5). Catalysed by allantoinase: GXN76_09720.
6) Allantoate <=> Urea. Reaction R02422.

[Assimilatory sulfate reduction, sulfate => H2S (module M00176, partly present)]
1) Sulfate <=> Adenylyl sulfate. ATP + Sulfate <=> Diphosphate + Adenylyl sulfate (R00529, EC 2.7.7.4). Catalysed by sulfate adenylyltransferase: sat (GXN76_05260), sat (GXN76_13035).
2) Adenylyl sulfate <=> 3'-Phosphoadenylyl sulfate. ATP + Adenylyl sulfate <=> ADP + 3'-Phosphoadenylyl sulfate (R00509, EC 2.7.1.25). Catalysed by adenylylsulfate kinase: cysC (GXN76_05265), cysC (GXN76_08075).
3) 3'-Phosphoadenylyl sulfate <=> Sulfite. Thioredoxin + 3'-Phosphoadenylyl sulfate <=> Thioredoxin disulfide + Sulfite + Adenosine 3',5'-bisphosphate (R02021, EC 1.8.4.8). Catalysed by phosphoadenosine phosphosulfate reductase: GXN76_05250.
4) Sulfite <=> Hydrogen sulfide. Reaction R00858 or R00859.

[Isoleucine biosynthesis, pyruvate => 2-oxobutanoate (module M00535, partly present)]
1) Pyruvate <=> (R)-2-Methylmalate. Reaction R07399.
2) (R)-2-Methylmalate <=> 2-Methylmaleate. (R)-2-Methylmalate <=> 2-Methylmaleate + H2O (R03896, EC 4.2.1.35). Catalysed by 3-isopropylmalate/(R)-2-methylmalate dehydratase large subunit: leuC; 3-isopropylmalate/(R)-2-methylmalate dehydratase small subunit: leuD.
3) 2-Methylmaleate <=> D-erythro-3-Methylmalate. 2-Methylmaleate + H2O <=> D-erythro-3-Methylmalate (R03898, EC 4.2.1.35). Catalysed by 3-isopropylmalate/(R)-2-methylmalate dehydratase large subunit: leuC; 3-isopropylmalate/(R)-2-methylmalate dehydratase small subunit: leuD.
4) D-erythro-3-Methylmalate <=> 2-Oxobutanoate. 2-Oxobutanoate + CO2 + NADH + H+ <=> D-erythro-3-Methylmalate + NAD+ (R00994, EC 1.1.1.85). Catalysed by 3-isopropylmalate dehydrogenase: leuB.

[Glycine cleavage system (module M00621, partly present)]
1) Glycine + Lipoylprotein <=> [Protein]-S8-aminomethyldihydrolipoyllysine + CO2. Reaction R03425.
2) [Protein]-S8-aminomethyldihydrolipoyllysine + Tetrahydrofolate <=> Dihydrolipoylprotein + 5,10-Methylenetetrahydrofolate + Ammonia (R04125, EC 2.1.2.10). Catalysed by glycine cleavage system T protein (aminomethyltransferase): gcvT (GXN76_06590).
3) Dihydrolipoylprotein <=> Lipoylprotein. Dihydrolipoylprotein + NAD+ <=> Lipoylprotein + NADH + H+ (R03815, EC 1.8.1.4). Catalysed by dihydrolipoyl dehydrogenase: lpdA.
4) From the substrate of step 2: Glycine + Tetrahydrofolate <=> Ammonia + 5,10-Methylenetetrahydrofolate. Glycine + Tetrahydrofolate + NAD+ <=> 5,10-Methylenetetrahydrofolate + Ammonia + CO2 + NADH + H+ (R01221, EC 1.4.1.27). Catalysed by dihydrolipoyl dehydrogenase: lpdA; glycine cleavage system T protein (aminomethyltransferase): gcvT; glycine cleavage system H protein: gcvH (GXN76_02870).

[Thiamine biosynthesis, archaea, AIR (+ NAD+) => TMP/TPP (module M00896, partly present)]
1) Glycine + NAD+ <=> ADP-5-ethyl-4-methylthiazole-2-carboxylate. Reaction R12026.
2) ADP-5-ethyl-4-methylthiazole-2-carboxylate <=> 2-(2-Carboxy-4-methylthiazol-5-yl)ethyl phosphate. Reaction R10711.
3) New starting compound: Aminoimidazole ribotide <=> 4-Amino-2-methyl-5-(phosphooxymethyl)pyrimidine. Aminoimidazole ribotide + S-Adenosyl-L-methionine <=> 4-Amino-2-methyl-5-(phosphooxymethyl)pyrimidine + 5'-Deoxyadenosine + L-Methionine + Formate + CO (R03472, EC 4.1.99.17). Catalysed by phosphomethylpyrimidine synthase: thiC (GXN76_03130).
4) 4-Amino-2-methyl-5-(phosphooxymethyl)pyrimidine <=> 4-Amino-5-hydroxymethyl-2-methylpyrimidine diphosphate. Reaction R04509 (thiD), as in step 3 of module M00899.
5) 4-Amino-5-hydroxymethyl-2-methylpyrimidine diphosphate + 2-(2-Carboxy-4-methylthiazol-5-yl)ethyl phosphate <=> Thiamin monophosphate. Reaction R10712.
6) Thiamin monophosphate <=> Thiamin diphosphate. ATP + Thiamin monophosphate <=> ADP + Thiamin diphosphate (R00617, EC 2.7.4.16). Catalysed by thiamine-monophosphate kinase: thiL (GXN76_13770).

[Ornithine-ammonia cycle (module M00978, partly present)]
1) Ammonia <=> L-Glutamine. ATP + L-Glutamate + Ammonia <=> ADP + Orthophosphate + L-Glutamine (R00253, EC 6.3.1.2). Catalysed by glutamine synthetase: glnA (GXN76_08430).
2) L-Glutamine <=> Carbamoyl phosphate. 2 ATP + L-Glutamine + HCO3- + H2O <=> 2 ADP + Orthophosphate + L-Glutamate + Carbamoyl phosphate (R00575, EC 6.3.5.5). Catalysed by carbamoyl-phosphate synthase large subunit: carB (GXN76_09820), carB (GXN76_15165); carbamoyl-phosphate synthase small subunit: GXN76_15170.
3) Carbamoyl phosphate <=> L-Citrulline. Carbamoyl phosphate + L-Ornithine <=> Orthophosphate + L-Citrulline (R01398, EC 2.1.3.3). Catalysed by ornithine carbamoyltransferase: argF (GXN76_15160).
4) L-Citrulline <=> N-(L-Arginino)succinate. Reaction R01954.
5) N-(L-Arginino)succinate <=> L-Arginine. Reaction R01086.
6) L-Arginine <=> CO2 + Ammonia. Reaction R13308.

[Phenylalanine biosynthesis, chorismate => phenylpyruvate => phenylalanine (module M00024, partly present)]
1) Chorismate <=> Prephenate (R01715, EC 5.4.99.5). Catalysed by chorismate mutase: aroH (GXN76_07485); chorismate mutase: GXN76_06240; 3-deoxy-7-phosphoheptulonate synthase / chorismate mutase: aroF.
2) Prephenate <=> Phenylpyruvate. Prephenate <=> Phenylpyruvate + H2O + CO2 (R01373, EC 4.2.1.51). Catalysed by prephenate dehydratase: pheA (GXN76_06260).
3) Phenylpyruvate <=> L-Phenylalanine. Reaction R00694.

[Polyamine biosynthesis, arginine => agmatine => putrescine => spermidine (module M00133, partly present)]
1) L-Arginine <=> Agmatine. Reaction R00566.
2) Agmatine <=> Putrescine. Agmatine + H2O <=> Putrescine + Urea (R01157, EC 3.5.3.11). Catalysed by agmatinase: speB (GXN76_15830).
3) New starting compound: S-Adenosyl-L-methionine <=> S-Adenosylmethioninamine. Reaction R00178.
4) S-Adenosylmethioninamine + Putrescine <=> Spermidine. S-Adenosylmethioninamine + Putrescine <=> 5'-Methylthioadenosine + Spermidine (R01920, EC 2.5.1.16). Catalysed by spermidine synthase: speE (GXN76_12845), speE (GXN76_15835).

[Guanine ribonucleotide degradation, GMP => Urate (module M00959, partly present)]
1) GMP <=> Guanosine. Reaction R01227.
2) Guanosine <=> Guanine. Guanosine + Orthophosphate <=> Guanine + alpha-D-Ribose 1-phosphate (R02147, EC 2.4.2.1). Catalysed by purine-nucleoside/S-methyl-5'-thioadenosine phosphorylase / adenosine deaminase: pgeF (GXN76_09920).
3) Guanine <=> Xanthine. Guanine + H2O <=> Xanthine + Ammonia (R01676, EC 3.5.4.3). Catalysed by guanine deaminase: GXN76_07615.
4) Xanthine <=> Urate. Reaction R02103 or R02107.
